One subsystem of Metapenta model (FLAGlab/MetaPeNTACore), a genome-scale metabolic model of an organism or community that the file does not name: 7 reactions.
The model file names no subsystems; reactions are grouped by the subsystem or pathway that their identifiers have in BiGG, VMH, KEGG or MetaCyc, so a group may be only a fragment of its pathway.

reaction | equation | compartment | EC | gene rule | PMID
UDPglucose:thiohydroximate S-beta-D-glucosyltransferase | UDP-glucose; + Phenylacetothiohydroximate; ⇌ UDP; + Desulfoglucotropeolin | several | - | - | -
UDP-glucose:p-hydroxyphenylacetothiohydroximate S-beta-D-glucosyltransferase | p-Hydroxyphenylacetothiohydroximate + UDP-glucose; ⇌ p-Hydroxybenzyldesulphoglucosinolate; + UDP; | several | - | - | -
UDP-glucose:4-methylthiobutylthiohydroximate S-beta-D-glucosyltransferase | 4-Methylthiobutylthiohydroximate + UDP-glucose; ⇌ 3-Methylthiopropyl-desulfoglucosinolate + UDP; | several | - | - | -
L-methionine:2-oxo-acid aminotransferase | L-Methionine; + 2-Oxo acid; ⇌ 4-Methylthio-2-oxobutanoic acid; + L-Amino acid; | several | - | - | -
L-isoleucine,[reduced NADPH---hemoprotein reductase]:oxygen oxidoreductase (N-hydroxylating) | L-Isoleucine; + 2 Oxygen; + 2 [Reduced NADPH---hemoprotein reductase]; ⇌ (E)-2-Methylbutanal oxime + 2 [Oxidized NADPH---hemoprotein reductase]; + CO2; + 3 H2O; | several | - | - | -
phenylacetaldehyde-oxime,NADPH:oxygen oxidoreductase (adding cysteine) | (E)-Phenylacetaldoxime; + L-Cysteine; + NADPH; + Oxygen; + H+; ⇌ S-(Phenylacetothiohydroximoyl)-L-cysteine + NADP+; + 2 H2O; | several | - | - | -
4-hydroxyphenylacetaldehyde-oxime,NADPH:oxygen oxidoreductase (adding cysteine) | (E)-4-Hydroxyphenylacetaldehyde oxime; + L-Cysteine; + NADPH; + Oxygen; + H+; ⇌ S-(Hydroxyphenylacetothiohydroximoyl)-L-cysteine + NADP+; + 2 H2O; | several | - | - | -

Subsystem: Glucosinolate biosynthesis